Organism: Bos taurus
Category: Metabolic

Description
A triglyceride (TG, triacylglycerol, TAG, or triacylglyceride) is an ester derived from glycerol and three fatty acids. Triglycerides are the main constituents of body fat in humans and other animals, as well as vegetable fat. They are also present in the blood to enable the bidirectional transference of adipose fat and blood glucose from the liver, and are a major component of human skin oils (Wikipedia). De novo biosynthesis of triglycerides is also known as the phosphatidic acid pathway, and it is mainly associated with the liver and adipose tissue. All membrane-localized enzymes are coloured dark green in the image. First, dihydroxyacetone phosphate (or glycerone phosphate) from glycolysis is used by the cytosolic enzyme glycerol-3-phosphate dehydrogenase [NAD(+)] to synthesize sn-glycerol 3-phosphate. Second, the mitochondrial outer membrane enzyme glycerol-3-phosphate acyltransferase esterifies an acyl-group to the sn-1 position of sn-glycerol 3-phosphate to form 1-acyl-sn-glycerol 3-phosphate (lysophosphatidic acid or LPA). The next three steps are localized to the endoplasmic reticulum membrane. The enzyme 1-acyl-sn-glycerol-3-phosphate acyltransferase converts LPA into phosphatidic acid (1,2-diacyl-sn-glycerol 3-phosphate) by esterifying an acyl-group to the sn-2 position of the glycerol backbone. Next, magnesium-dependent phosphatidate phosphatase catalyzes the conversion of phosphatidic acid into diacylglycerol. Last, the enzyme diacylglycerol O-acyltransferase synthesizes triacylglycerol from diacylglycerol and a fatty acyl-CoA.

Reactions and transport
1. NADH + Dihydroxyacetone phosphate + Hydrogen Ion => NAD + Glycerol 3-phosphate; catalyst: Glycerol-3-phosphate dehydrogenase [NAD(+)], cytoplasmic (GPD1)
2. Stearoyl-CoA + Glycerol 3-phosphate => Coenzyme A + LPA(18:0/0:0); catalyst: Dihydroxyacetone phosphate acyltransferase (GNPAT)
3. Transport: LPA(18:0/0:0) [Mitochondrial Outer Membrane] => LPA(18:0/0:0) [Endoplasmic Reticulum Membrane]
4. LPA(18:0/0:0) + Oleoyl-CoA => Coenzyme A + PA(18:0/18:1(9Z)); catalyst: 1-acyl-sn-glycerol-3-phosphate acyltransferase alpha (AGPAT1)
5. Water + PA(18:0/18:1(9Z)) => DG(18:0/18:1(9Z)/0:0) + Phosphate; catalyst: Lipin 1 (LPIN1)
6. DG(18:0/18:1(9Z)/0:0) + Docosahexaenoyl-CoA => Coenzyme A + TG(18:0/18:1(9Z)/22:6(4Z,7Z,10Z,13Z,16Z,19Z)); catalyst: Diacylglycerol O-acyltransferase 1 (DGAT1)

Linked pathways
Glycolysis via Dihydroxyacetone phosphate

Proteins
Glycerol-3-phosphate dehydrogenase [NAD(+)], cytoplasmic (GPD1, Q5EA88); Dihydroxyacetone phosphate acyltransferase (GNPAT, A4IF87); Lipin 1 (LPIN1, E1BPE8); Diacylglycerol O-acyltransferase 1 (DGAT1, Q8MK44); 1-acyl-sn-glycerol-3-phosphate acyltransferase alpha (AGPAT1, Q95JH2)

Metabolites
Coenzyme A; DG(18:0/18:1(9Z)/0:0); Dihydroxyacetone phosphate; Docosahexaenoyl-CoA; Glycerol 3-phosphate; Hydrogen Ion; LPA(18:0/0:0); NAD; NADH; Oleoyl-CoA; PA(18:0/18:1(9Z)); Phosphate; Stearoyl-CoA; TG(18:0/18:1(9Z)/22:6(4Z,7Z,10Z,13Z,16Z,19Z)); Water

Pathway: De Novo Triacylglycerol Biosynthesis TG(18:0/18:1(9Z)/22:6(4Z,7Z,10Z,13Z,16Z,19Z)) (SMP0074613, PW075629)